Pathway: Biosynthesis of cofactors - Saimiri boliviensis boliviensis (Bolivian squirrel monkey)
KEGG pathway sbq01240
Organism: Saimiri boliviensis boliviensis (Bolivian squirrel monkey) (Eukaryotes > Animals > Mammals > Primates)
Derived from the reference map by orthology, which does not show that the pathway is active here.
Class: Pathway map

[Heme biosynthesis, animals and fungi, glycine => heme (module M00868, complete in this genome)]
(1) Glycine => 5-Aminolevulinate. Succinyl-CoA + Glycine <=> 5-Aminolevulinate + CoA + CO2 (R00830, EC 2.3.1.37). Catalysed by 5-aminolevulinate synthase: ALAS2 (101033049), ALAS1 (101037628).
(2) 5-Aminolevulinate => Porphobilinogen. 2 5-Aminolevulinate <=> Porphobilinogen + 2 H2O (R00036, EC 4.2.1.24). Catalysed by porphobilinogen synthase: ALAD (101053185).
(3) Porphobilinogen => Hydroxymethylbilane. 4 Porphobilinogen + H2O <=> Hydroxymethylbilane + 4 Ammonia (R00084, EC 2.5.1.61). Catalysed by hydroxymethylbilane synthase: HMBS (101047953).
(4) Hydroxymethylbilane => Uroporphyrinogen III. Hydroxymethylbilane <=> Uroporphyrinogen III + H2O (R03165, EC 4.2.1.75). Catalysed by uroporphyrinogen-III synthase: UROS (101046569).
(5) Uroporphyrinogen III => Coproporphyrinogen III. Uroporphyrinogen III <=> Coproporphyrinogen III + 4 CO2 (R03197, EC 4.1.1.37). Catalysed by uroporphyrinogen decarboxylase: UROD (101030244).
(6) Coproporphyrinogen III => Protoporphyrinogen IX. Coproporphyrinogen III + Oxygen <=> Protoporphyrinogen IX + 2 CO2 + 2 H2O (R03220, EC 1.3.3.3). Catalysed by coproporphyrinogen III oxidase: CPOX (101029765).
(7) Protoporphyrinogen IX => Protoporphyrin. Protoporphyrinogen IX + 3 Oxygen <=> Protoporphyrin + 3 Hydrogen peroxide (R03222, EC 1.3.3.4). Catalysed by protoporphyrinogen/coproporphyrinogen III oxidase: PPOX (101048371).
(8) Protoporphyrin => Heme. Protoporphyrin + Fe2+ <=> Heme + 2 H+ (R00310, EC 4.98.1.1). Catalysed by protoporphyrin/coproporphyrin ferrochelatase: FECH (101029666).

[NAD biosynthesis, tryptophan => quinolinate => NAD (module M00912, complete in this genome)]
(1) L-Tryptophan => L-Formylkynurenine. L-Tryptophan + Oxygen <=> L-Formylkynurenine (R00678, EC 1.13.11.11, 1.13.11.52). Catalysed by tryptophan 2,3-dioxygenase: TDO2 (101039579); indoleamine 2,3-dioxygenase: IDO1 (101027731), IDO2 (101050312).
(2) L-Formylkynurenine => L-Kynurenine. L-Formylkynurenine + H2O <=> Formate + L-Kynurenine (R01959, EC 3.5.1.9). Catalysed by arylformamidase: AFMID (101031688).
(3) L-Kynurenine => 3-Hydroxy-L-kynurenine. L-Kynurenine + Oxygen + NADPH + H+ <=> 3-Hydroxy-L-kynurenine + NADP+ + H2O (R01960, EC 1.14.13.9). Catalysed by kynurenine 3-monooxygenase: KMO (101041564).
(4) 3-Hydroxy-L-kynurenine => 3-Hydroxyanthranilate. 3-Hydroxy-L-kynurenine + H2O <=> 3-Hydroxyanthranilate + L-Alanine (R02668, EC 3.7.1.3). Catalysed by kynureninase: KYNU (101038803).
(5) 3-Hydroxyanthranilate => 2-Amino-3-carboxymuconate semialdehyde. 3-Hydroxyanthranilate + Oxygen <=> 2-Amino-3-carboxymuconate semialdehyde (R02665, EC 1.13.11.6). Catalysed by 3-hydroxyanthranilate 3,4-dioxygenase: HAAO (101036618).
(6) 2-Amino-3-carboxymuconate semialdehyde => Quinolinate. Quinolinate + H2O <=> 2-Amino-3-carboxymuconate semialdehyde (R04293). Non-enzymatic.
(7) Quinolinate => Nicotinate D-ribonucleotide. Nicotinate D-ribonucleotide + Diphosphate + CO2 <=> Quinolinate + 5-Phospho-alpha-D-ribose 1-diphosphate (R03348, EC 2.4.2.19). Catalysed by nicotinate-nucleotide pyrophosphorylase (carboxylating): QPRT (101041974).
(8) Nicotinate D-ribonucleotide => Deamino-NAD+. ATP + Nicotinate D-ribonucleotide <=> Diphosphate + Deamino-NAD+ (R03005, EC 2.7.7.1, 2.7.7.18). Catalysed by nicotinamide mononucleotide adenylyltransferase: NMNAT2 (101036383), NMNAT3 (101052220), NMNAT1 (101052237).
(9) Deamino-NAD+ => NAD+. ATP + Deamino-NAD+ + L-Glutamine + H2O <=> AMP + Diphosphate + NAD+ + L-Glutamate (R00257, EC 6.3.5.1). Catalysed by NAD+ synthase (glutamine-hydrolysing): NADSYN1 (101045443).

[Ubiquinone biosynthesis, eukaryotes, 4-hydroxybenzoate + polyprenyl-PP => ubiquinone (module M00128, complete in this genome)]
(1) 4-Hydroxybenzoate + all-trans-Polyprenyl diphosphate => 4-Hydroxy-3-polyprenylbenzoate. all-trans-Polyprenyl diphosphate + 4-Hydroxybenzoate <=> 4-Hydroxy-3-polyprenylbenzoate + Diphosphate (R05000, EC 2.5.1.39). Catalysed by 4-hydroxybenzoate polyprenyltransferase: COQ2 (101042752).
(2) 4-Hydroxy-3-polyprenylbenzoate => 3,4-Dihydroxy-5-polyprenylbenzoate. 4-Hydroxy-3-polyprenylbenzoate + 2 Reduced [2Fe-2S] ferredoxin + Oxygen + 2 H+ <=> 3,4-Dihydroxy-5-polyprenylbenzoate + 2 Oxidized [2Fe-2S] ferredoxin + H2O (R08770, EC 1.14.15.45). Catalysed by 4-hydroxy-3-polyprenylbenzoate 5-hydroxylase / 2-methoxy-6-polyprenylphenol 4-hydroxylase: COQ6 (101035430).
(3) 3,4-Dihydroxy-5-polyprenylbenzoate => 3-Methoxy-4-hydroxy-5-polyprenylbenzoate. 3,4-Dihydroxy-5-polyprenylbenzoate + S-Adenosyl-L-methionine <=> 3-Methoxy-4-hydroxy-5-polyprenylbenzoate + S-Adenosyl-L-homocysteine (R08771, EC 2.1.1.114). Catalysed by polyprenyldihydroxybenzoate methyltransferase / 3-demethylubiquinol 3-O-methyltransferase: COQ3 (101043606).
(4) 3-Methoxy-4-hydroxy-5-polyprenylbenzoate => 2-Polyprenyl-6-methoxyphenol. 3-Methoxy-4-hydroxy-5-polyprenylbenzoate <=> 2-Polyprenyl-6-methoxyphenol + CO2 (R08772, EC 4.1.1.130). Catalysed by 4-hydroxy-3-methoxy-5-polyprenylbenzoate decarboxylase: COQ4 (101033446).
(5) 2-Polyprenyl-6-methoxyphenol => 2-Methoxy-6-all-trans-polyprenyl-1,4-benzoquinol. 2-Polyprenyl-6-methoxyphenol + 2 Reduced [2Fe-2S] ferredoxin + Oxygen + 2 H+ <=> 2-Methoxy-6-all-trans-polyprenyl-1,4-benzoquinol + 2 Oxidized [2Fe-2S] ferredoxin + H2O (R13426, EC 1.14.15.46). Catalysed by 4-hydroxy-3-polyprenylbenzoate 5-hydroxylase / 2-methoxy-6-polyprenylphenol 4-hydroxylase: COQ6.
(6) 2-Methoxy-6-all-trans-polyprenyl-1,4-benzoquinol => 5-Methoxy-2-methyl-3-(all-trans-polyprenyl)benzene-1,4-diol. S-Adenosyl-L-methionine + 2-Methoxy-6-all-trans-polyprenyl-1,4-benzoquinol <=> S-Adenosyl-L-homocysteine + 5-Methoxy-2-methyl-3-(all-trans-polyprenyl)benzene-1,4-diol (R09737, EC 2.1.1.201). Catalysed by 2-methoxy-6-polyprenyl-1,4-benzoquinol methylase: COQ5 (101049607).
(7) 5-Methoxy-2-methyl-3-(all-trans-polyprenyl)benzene-1,4-diol => 2-Polyprenyl-3-methyl-6-methoxy-1,4-benzoquinone. Reaction R13456. No gene is listed for this step.
(8) 2-Polyprenyl-3-methyl-6-methoxy-1,4-benzoquinone => 2-Polyprenyl-3-methyl-5-hydroxy-6-methoxy-1,4-benzoquinone. 2-Polyprenyl-3-methyl-6-methoxy-1,4-benzoquinone + NADH + Oxygen <=> 2-Polyprenyl-3-methyl-5-hydroxy-6-methoxy-1,4-benzoquinone + NAD+ + H2O (R13408, EC 1.14.13.253). Catalysed by 3-demethoxyubiquinone 3-hydroxylase (NADH): COQ7 (101041653).
(9) 2-Polyprenyl-3-methyl-5-hydroxy-6-methoxy-1,4-benzoquinone => Ubiquinone. 2-Polyprenyl-3-methyl-5-hydroxy-6-methoxy-1,4-benzoquinone + S-Adenosyl-L-methionine <=> Ubiquinone + S-Adenosyl-L-homocysteine (R08781, EC 2.1.1.64). Catalysed by polyprenyldihydroxybenzoate methyltransferase / 3-demethylubiquinol 3-O-methyltransferase: COQ3.

[Adenine ribonucleotide biosynthesis, IMP => ADP,ATP (module M00049, complete in this genome)]
(1) IMP => N6-(1,2-Dicarboxyethyl)-AMP. GTP + IMP + L-Aspartate <=> GDP + Orthophosphate + N6-(1,2-Dicarboxyethyl)-AMP (R01135, EC 6.3.4.4). Catalysed by adenylosuccinate synthase: ADSSL1 (101030132), ADSS (101039622).
(2) N6-(1,2-Dicarboxyethyl)-AMP => AMP. N6-(1,2-Dicarboxyethyl)-AMP <=> Fumarate + AMP (R01083, EC 4.3.2.2). Catalysed by adenylosuccinate lyase: ADSL (104652148).
(3) AMP => ADP. ATP + AMP <=> 2 ADP (R00127, EC 2.7.4.3). Catalysed by adenylate kinase: AK8 (101028537), AK7 (101030740), AK4 (101030891), AK5 (101030996), AK2 (101034993), AK1 (101038508); adenylate kinase: AK6 (101029545); adenylate/nucleoside-diphosphate kinase: AK9 (101044865). Alternatively: Nucleoside triphosphate + AMP <=> NDP + ADP (R00333, EC 2.7.4.10). Catalysed by nucleoside-triphosphate--adenylate kinase: AK3 (101028212).
(4) ADP => ATP. ATP + NDP <=> ADP + Nucleoside triphosphate (R00331, EC 2.7.4.6). Catalysed by nucleoside-diphosphate kinase: 101038455, NME6 (101039895), NME4 (101050109), NME3 (101050339), NME7 (101052780), NME1 (104651929); adenylate/nucleoside-diphosphate kinase: AK9.

[Pyrimidine ribonucleotide biosynthesis, UMP => UDP/UTP,CDP/CTP (module M00052, complete in this genome)]
(1) UMP <=> UDP. ATP + UMP <=> ADP + UDP (R00158, EC 2.7.4.14). Catalysed by UMP-CMP kinase: CMPK1 (101051541); UMP-CMP kinase 2, mitochondrial: CMPK2 (101043533).
(2) UDP <=> UTP. ATP + UDP <=> ADP + UTP (R00156, EC 2.7.4.6). Catalysed by nucleoside-diphosphate kinase: 101038455, NME6, NME4, NME3, NME7, NME1; adenylate/nucleoside-diphosphate kinase: AK9.
(3) UTP => CTP. ATP + UTP + Ammonia <=> ADP + Orthophosphate + CTP (R00571, EC 6.3.4.2). Catalysed by CTP synthase: CTPS1 (101031513), CTPS2 (101048780). Alternatively: ATP + UTP + L-Glutamine + H2O <=> ADP + Orthophosphate + CTP + L-Glutamate (R00573, EC 6.3.4.2). Catalysed by CTP synthase: CTPS1, CTPS2.
(4) CTP <=> CDP. ATP + CDP <=> ADP + CTP (R00570, EC 2.7.4.6). Catalysed by nucleoside-diphosphate kinase: 101038455, NME6, NME4, NME3, NME7, NME1; adenylate/nucleoside-diphosphate kinase: AK9.

[C1-unit interconversion, eukaryotes (module M00141, complete in this genome)]
(1) Tetrahydrofolate => 5,10-Methylenetetrahydrofolate. 5,10-Methylenetetrahydrofolate + Glycine + H2O <=> Tetrahydrofolate + L-Serine (R00945, EC 2.1.2.1). Catalysed by glycine hydroxymethyltransferase: SHMT2 (101030929), SHMT1 (101048112).
(2) 5,10-Methylenetetrahydrofolate <=> 5,10-Methenyltetrahydrofolate. 5,10-Methylenetetrahydrofolate + NADP+ <=> 5,10-Methenyltetrahydrofolate + NADPH (R01220, EC 1.5.1.5). Catalysed by methylenetetrahydrofolate dehydrogenase (NADP+) / methenyltetrahydrofolate cyclohydrolase / formyltetrahydrofolate synthetase: MTHFD1 (101050716). Alternatively: 5,10-Methylenetetrahydrofolate + NAD+ <=> 5,10-Methenyltetrahydrofolate + NADH (R01218, EC 1.5.1.15). Catalysed by methylenetetrahydrofolate dehydrogenase(NAD+) / 5,10-methenyltetrahydrofolate cyclohydrolase: MTHFD2 (101027806), MTHFD2L (101048869), 101052018.
(3) 5,10-Methenyltetrahydrofolate <=> 10-Formyltetrahydrofolate. 5,10-Methenyltetrahydrofolate + H2O <=> 10-Formyltetrahydrofolate + H+ (R01655, EC 3.5.4.9). Catalysed by methylenetetrahydrofolate dehydrogenase (NADP+) / methenyltetrahydrofolate cyclohydrolase / formyltetrahydrofolate synthetase: MTHFD1; methylenetetrahydrofolate dehydrogenase(NAD+) / 5,10-methenyltetrahydrofolate cyclohydrolase: MTHFD2, MTHFD2L, 101052018.
(4) 10-Formyltetrahydrofolate => Tetrahydrofolate. Tetrahydrofolate + Formate + ATP <=> ADP + Orthophosphate + 10-Formyltetrahydrofolate (R00943, EC 6.3.4.3). Catalysed by methylenetetrahydrofolate dehydrogenase (NADP+) / methenyltetrahydrofolate cyclohydrolase / formyltetrahydrofolate synthetase: MTHFD1; monofunctional C1-tetrahydrofolate synthase, mitochondrial: MTHFD1L (101041831).

[Coenzyme A biosynthesis, pantothenate => CoA (module M00120, complete in this genome)]
(1) Pantothenate => D-4'-Phosphopantothenate. ATP + Pantothenate <=> ADP + D-4'-Phosphopantothenate (R03018, EC 2.7.1.33). Catalysed by type II pantothenate kinase: PANK1 (101031203), 101049443, PANK3 (101053770).
(2) D-4'-Phosphopantothenate => (R)-4'-Phosphopantothenoyl-L-cysteine. ATP + D-4'-Phosphopantothenate + L-Cysteine <=> AMP + Diphosphate + (R)-4'-Phosphopantothenoyl-L-cysteine (R04230, EC 6.3.2.51). Catalysed by phosphopantothenate---cysteine ligase (ATP): PPCS (101027483).
(3) (R)-4'-Phosphopantothenoyl-L-cysteine => Pantetheine 4'-phosphate. (R)-4'-Phosphopantothenoyl-L-cysteine <=> Pantetheine 4'-phosphate + CO2 (R03269, EC 4.1.1.36). Catalysed by phosphopantothenoylcysteine decarboxylase: PPCDC (101034103).
(4) Pantetheine 4'-phosphate => Dephospho-CoA. ATP + Pantetheine 4'-phosphate <=> Diphosphate + Dephospho-CoA (R03035, EC 2.7.7.3). Catalysed by phosphopantetheine adenylyltransferase / dephospho-CoA kinase: COASY (101039046).
(5) Dephospho-CoA => CoA. ATP + Dephospho-CoA <=> ADP + CoA (R00130, EC 2.7.1.24). Catalysed by phosphopantetheine adenylyltransferase / dephospho-CoA kinase: COASY.

[Molybdenum cofactor biosynthesis, GTP => molybdenum cofactor (module M00880, complete in this genome)]
(1) GTP => (8S)-3',8-Cyclo-7,8-dihydroguanosine 5'-triphosphate. GTP + S-Adenosyl-L-methionine + Reduced acceptor <=> (8S)-3',8-Cyclo-7,8-dihydroguanosine 5'-triphosphate + 5'-Deoxyadenosine + L-Methionine + Acceptor (R09394, EC 4.1.99.22). Catalysed by GTP 3',8-cyclase / cyclic pyranopterin monophosphate synthase: MOCS1 (101029199), 104650617.
(2) (8S)-3',8-Cyclo-7,8-dihydroguanosine 5'-triphosphate => Precursor Z. (8S)-3',8-Cyclo-7,8-dihydroguanosine 5'-triphosphate + H2O <=> Precursor Z + Diphosphate (R11372, EC 4.6.1.17). Catalysed by GTP 3',8-cyclase / cyclic pyranopterin monophosphate synthase: MOCS1, 104650617.
(3) Precursor Z => Molybdopterin. Precursor Z + 2 Thiocarboxy-[sulfur-carrier protein] <=> Molybdopterin + 2 Sulfur-carrier protein (R09395, EC 2.8.1.12). Catalysed by molybdopterin synthase catalytic subunit: MOCS2 (101040976).
(4) Molybdopterin => Adenylated molybdopterin. ATP + Molybdopterin <=> Diphosphate + Adenylated molybdopterin (R09726, EC 2.7.7.75). Catalysed by gephyrin: GPHN (101030813).
(5) Adenylated molybdopterin => Molybdoenzyme molybdenum cofactor. Adenylated molybdopterin + Molybdate <=> Molybdoenzyme molybdenum cofactor + AMP + H2O (R09735, EC 2.10.1.1). Catalysed by gephyrin: GPHN.

[Lipoic acid biosynthesis, animals and bacteria, octanoyl-ACP => dihydrolipoyl-H => dihydrolipoyl-E2 (module M00883, complete in this genome)]
(1) Octanoyl-[acp] => [Glycine cleavage system H]-N6-octanoyl-L-lysine. Octanoyl-[acp] + Glycine cleavage system H <=> [Glycine cleavage system H]-N6-octanoyl-L-lysine + Acyl-carrier protein (R12428, EC 2.3.1.181). Catalysed by lipoyl(octanoyl) transferase 2: LIPT2 (101042950).
(2) [Glycine cleavage system H]-N6-octanoyl-L-lysine => Dihydrolipoylprotein. [Glycine cleavage system H]-N6-octanoyl-L-lysine + [Fe-S] cluster scaffold protein carrying a [4Fe-4S]2+ cluster + 2 S-Adenosyl-L-methionine + 2 Reduced [2Fe-2S] ferredoxin + 8 H+ <=> Dihydrolipoylprotein + [Fe-S] cluster scaffold protein + 2 Hydrogen sulfide + 4 Fe2+ + 2 L-Methionine + 2 5'-Deoxyadenosine + 2 Oxidized [2Fe-2S] ferredoxin (R12424, EC 2.8.1.8). Catalysed by lipoyl synthase: LIAS (101035988).
(3) Dihydrolipoylprotein => Enzyme N6-(dihydrolipoyl)lysine. Dihydrolipoylprotein + Lipoyl-carrier protein E2 <=> Glycine cleavage system H + Enzyme N6-(dihydrolipoyl)lysine (R12432, EC 2.3.1.204). Catalysed by lipoyltransferase 1: LIPT1 (101041934).

[Glutathione biosynthesis, glutamate => glutathione (module M00118, complete in this genome)]
(1) L-Glutamate => gamma-L-Glutamyl-L-cysteine. ATP + L-Glutamate + L-Cysteine <=> ADP + Orthophosphate + gamma-L-Glutamyl-L-cysteine (R00894, EC 6.3.2.2). Catalysed by glutamate---cysteine ligase catalytic subunit: GCLC (101047032); glutamate---cysteine ligase regulatory subunit: GCLM (101053982).
(2) gamma-L-Glutamyl-L-cysteine => Glutathione. ATP + gamma-L-Glutamyl-L-cysteine + Glycine <=> ADP + Orthophosphate + Glutathione (R00497, EC 6.3.2.3). Catalysed by glutathione synthase: GSS (101046430).

[Ascorbate biosynthesis, animals, glucose-1P => ascorbate (module M00129, partly present)]
(1) D-Glucose 1-phosphate => UDP-glucose. UTP + D-Glucose 1-phosphate <=> Diphosphate + UDP-glucose (R00289, EC 2.7.7.9). Catalysed by UTP--glucose-1-phosphate uridylyltransferase: UGP2 (101040416).
(2) UDP-glucose => UDP-glucuronate. UDP-glucose + H2O + 2 NAD+ <=> UDP-glucuronate + 2 NADH + 2 H+ (R00286, EC 1.1.1.22). Catalysed by UDPglucose 6-dehydrogenase: UGDH (101036525).
(3) UDP-glucuronate => beta-D-Glucuronoside. UDP-glucuronate + ROH <=> UDP + beta-D-Glucuronoside (R01383, EC 2.4.1.17). Catalysed by glucuronosyltransferase: UGT2A3 (101029159), UGT2B17 (101029477), 101030863, 101031379, 101031899, 101032210, 101032959, 101047290, 101047616, 101048262, 101048569, 104652745, 104652750.
(4) beta-D-Glucuronoside => D-Glucuronate. H2O + beta-D-Glucuronoside <=> D-Glucuronate + Alcohol (R01478, EC 3.2.1.31). Catalysed by beta-glucuronidase: GUSB (101051207).
(5) D-Glucuronate => L-Gulonate. L-Gulonate + NADP+ <=> D-Glucuronate + NADPH + H+ (R01481, EC 1.1.1.2). Catalysed by alcohol dehydrogenase (NADP+): AKR1A1 (101054314).
(6) L-Gulonate => L-Gulono-1,4-lactone. L-Gulono-1,4-lactone + H2O <=> L-Gulonate (R02933, EC 3.1.1.17). Catalysed by gluconolactonase: RGN (101038710).
(7) L-Gulono-1,4-lactone => Ascorbate. Reaction R03184 then R00647 or R10053. No gene is listed for this step.

[De novo pyrimidine biosynthesis, glutamine (+ PRPP) => UMP (module M00051, partly present)]
(1) L-Glutamine => Carbamoyl phosphate. 2 ATP + L-Glutamine + HCO3- + H2O <=> 2 ADP + Orthophosphate + L-Glutamate + Carbamoyl phosphate (R00575, EC 6.3.5.5). Catalysed by carbamoyl-phosphate synthase / aspartate carbamoyltransferase / dihydroorotase: CAD (101034080).
(2) Carbamoyl phosphate => N-Carbamoyl-L-aspartate. Carbamoyl phosphate + L-Aspartate <=> Orthophosphate + N-Carbamoyl-L-aspartate (R01397, EC 2.1.3.2). Catalysed by carbamoyl-phosphate synthase / aspartate carbamoyltransferase / dihydroorotase: CAD.
(3) N-Carbamoyl-L-aspartate => (S)-Dihydroorotate. (S)-Dihydroorotate + H2O <=> N-Carbamoyl-L-aspartate (R01993, EC 3.5.2.3). Catalysed by carbamoyl-phosphate synthase / aspartate carbamoyltransferase / dihydroorotase: CAD.
(4) (S)-Dihydroorotate => Orotate. (S)-Dihydroorotate + Quinone <=> Orotate + Hydroquinone (R01868, EC 1.3.5.2). Catalysed by dihydroorotate dehydrogenase: DHODH (101032268).
(5) Orotate + 5-Phospho-alpha-D-ribose 1-diphosphate => Orotidine 5'-phosphate. Orotidine 5'-phosphate + Diphosphate <=> Orotate + 5-Phospho-alpha-D-ribose 1-diphosphate (R01870, EC 2.4.2.10). Catalysed by uridine monophosphate synthetase: UMPS (101051574).
(6) Orotidine 5'-phosphate => UMP. Orotidine 5'-phosphate <=> UMP + CO2 (R00965, EC 4.1.1.23). Catalysed by uridine monophosphate synthetase: UMPS.

[Heme biosynthesis, bacteria, glutamyl-tRNA => coproporphyrin III => heme (module M00926, partly present)]
(1) L-Glutamyl-tRNA(Glu) => (S)-4-Amino-5-oxopentanoate. Reaction R04109. No gene is listed for this step.
(2) (S)-4-Amino-5-oxopentanoate => 5-Aminolevulinate. Reaction R02272. No gene is listed for this step.
(3) 5-Aminolevulinate => Porphobilinogen. Reaction R00036 (ALAD), as in step 2 of module M00868.
(4) Porphobilinogen => Hydroxymethylbilane. Reaction R00084 (HMBS), as in step 3 of module M00868.
(5) Hydroxymethylbilane => Uroporphyrinogen III. Reaction R03165 (UROS), as in step 4 of module M00868.
(6) Uroporphyrinogen III => Coproporphyrinogen III. Reaction R03197 (UROD), as in step 5 of module M00868.
(7) Coproporphyrinogen III => Coproporphyrin III. Coproporphyrinogen III + 3 Oxygen <=> Coproporphyrin III + 3 Hydrogen peroxide (R04178, EC 1.3.3.15). Catalysed by protoporphyrinogen/coproporphyrinogen III oxidase: PPOX.
(8) Coproporphyrin III => Fe-coproporphyrin III. Fe-coproporphyrin III + 2 H+ <=> Coproporphyrin III + Fe2+ (R11329, EC 4.99.1.9). Catalysed by protoporphyrin/coproporphyrin ferrochelatase: FECH.
(9) Fe-coproporphyrin III => Heme. Reaction R11522. No gene is listed for this step.

[NAD biosynthesis, aspartate => quinolinate => NAD (module M00115, partly present)]
(1) L-Aspartate => Iminoaspartate. L-Aspartate + NAD+ <=> Iminoaspartate + NADH + H+ (R07410, EC 1.4.1.21). Catalysed by aspartate dehydrogenase: ASPDH (101043066). Alternatively: L-Aspartate + NADP+ <=> Iminoaspartate + NADPH + H+ (R07407, EC 1.4.1.21). Catalysed by aspartate dehydrogenase: ASPDH.
(2) Iminoaspartate => Quinolinate. Reaction R04292. No gene is listed for this step.
(3) Quinolinate => Nicotinate D-ribonucleotide. Reaction R03348 (QPRT), as in step 7 of module M00912.
(4) Nicotinate D-ribonucleotide => Deamino-NAD+. Reaction R03005 (NMNAT2, NMNAT3, NMNAT1), as in step 8 of module M00912.
(5) Deamino-NAD+ => NAD+. Reaction R00257 (NADSYN1), as in step 9 of module M00912.

[Lipoic acid biosynthesis, plants and bacteria, octanoyl-ACP => dihydrolipoyl-E2/H (module M00881, partly present)]
(1) Octanoyl-[acp] => [Lipoyl-carrier protein E2]-N6-octanoyl-L-lysine. Octanoyl-[acp] + Lipoyl-carrier protein E2 <=> [Lipoyl-carrier protein E2]-N6-octanoyl-L-lysine + Acyl-carrier protein (R12427, EC 2.3.1.181). Catalysed by lipoyltransferase 1: LIPT1.
(2) [Lipoyl-carrier protein E2]-N6-octanoyl-L-lysine => Enzyme N6-(dihydrolipoyl)lysine. [Lipoyl-carrier protein E2]-N6-octanoyl-L-lysine + [Fe-S] cluster scaffold protein carrying a [4Fe-4S]2+ cluster + 2 S-Adenosyl-L-methionine + 2 Reduced [2Fe-2S] ferredoxin + 8 H+ <=> Enzyme N6-(dihydrolipoyl)lysine + [Fe-S] cluster scaffold protein + 2 Hydrogen sulfide + 4 Fe2+ + 2 L-Methionine + 2 5'-Deoxyadenosine + 2 Oxidized [2Fe-2S] ferredoxin (R12423, EC 2.8.1.8). Catalysed by lipoyl synthase: LIAS.
(3) From the substrate of step 1: Octanoyl-[acp] => [Glycine cleavage system H]-N6-octanoyl-L-lysine. Reaction R12428 (LIPT2), as in step 1 of module M00883.
(4) [Glycine cleavage system H]-N6-octanoyl-L-lysine => Dihydrolipoylprotein. Reaction R12424 (LIAS), as in step 2 of module M00883.

[Further reactions]
* L-Glutamate => L-Glutamyl-tRNA(Glu). tRNA(Glu) + L-Glutamate + ATP <=> L-Glutamyl-tRNA(Glu) + Diphosphate + AMP (R05578, EC 6.1.1.17). Catalysed by glutamyl-tRNA synthetase: EARS2 (101037061); bifunctional glutamyl/prolyl-tRNA synthetase: EPRS (101042996).
* Malonyl-[acp] methyl ester => 3-Ketoglutaryl-[acp] methyl ester. Malonyl-[acp] methyl ester + Malonyl-[acyl-carrier protein] <=> 3-Ketoglutaryl-[acp] methyl ester + CO2 + Acyl-carrier protein (R10115, EC 2.3.1.179). Catalysed by 3-oxoacyl-[acyl-carrier-protein] synthase II: OXSM (101054095).
* Glutaryl-[acp] methyl ester => 3-Ketopimeloyl-[acp] methyl ester. Glutaryl-[acp] methyl ester + Malonyl-[acyl-carrier protein] <=> 3-Ketopimeloyl-[acp] methyl ester + CO2 + Acyl-carrier protein (R10119, EC 2.3.1.179). Catalysed by 3-oxoacyl-[acyl-carrier-protein] synthase II: OXSM.
* Riboflavin => FMN. ATP + Riboflavin <=> ADP + FMN (R00549, EC 2.7.1.26). Catalysed by riboflavin kinase: 101033365, RFK (101050909).
* FMN => FAD. ATP + FMN <=> Diphosphate + FAD (R00161, EC 2.7.7.2). Catalysed by FAD synthetase: FLAD1 (101032244).
* 5-Methoxy-2-methyl-3-(all-trans-polyprenyl)benzene-1,4-diol => 3-Demethylubiquinol. 5-Methoxy-2-methyl-3-(all-trans-polyprenyl)benzene-1,4-diol + Reduced acceptor + Oxygen <=> 3-Demethylubiquinol + Acceptor + H2O (R12067, EC 1.14.99.60). Catalysed by 3-demethoxyubiquinol 3-hydroxylase: COQ7.
* Cob(II)yrinate a,c diamide => Adenosyl cobyrinate a,c diamide. 2 ATP + 2 Cob(II)yrinate a,c diamide + [Reduced NADPH---hemoprotein reductase] <=> 2 Triphosphate + 2 Adenosyl cobyrinate a,c diamide + [Oxidized NADPH---hemoprotein reductase] (R12184, EC 2.5.1.17). Catalysed by cob(I)alamin adenosyltransferase: MMAB (101030642).
* D-Fructose 6-phosphate => D-Mannose 6-phosphate. D-Mannose 6-phosphate <=> D-Fructose 6-phosphate (R00772, EC 5.3.1.8). Catalysed by mannose-6-phosphate isomerase: MPI (101036209).
* D-Mannose 6-phosphate <=> D-Mannose 1-phosphate (R01818, EC 5.4.2.8). Catalysed by phosphomannomutase: PMM1 (101030017), PMM2 (101037165).
* D-Mannose 1-phosphate => GDP-mannose. GTP + D-Mannose 1-phosphate <=> Diphosphate + GDP-mannose (R00885, EC 2.7.7.13). Catalysed by mannose-1-phosphate guanylyltransferase: GMPPA (101046914), GMPPB (101047504).
* Dihydropteroate => Dihydrofolate. ATP + Dihydropteroate + L-Glutamate <=> ADP + Orthophosphate + Dihydrofolate (R02237, EC 6.3.2.17). Catalysed by folylpolyglutamate synthase: FPGS (101039765).
* Dihydrofolate <=> Tetrahydrofolate. Tetrahydrofolate + NAD+ <=> Dihydrofolate + NADH + H+ (R00936, EC 1.5.1.3). Catalysed by dihydrofolate reductase: DHFRL1 (101029997), DHFR (101042316).
* Dihydrofolate <=> Tetrahydrofolate. Tetrahydrofolate + NADP+ <=> Dihydrofolate + NADPH + H+ (R00939, EC 1.5.1.3). Catalysed by dihydrofolate reductase: DHFRL1, DHFR.
* 2-Oxo-3-hydroxy-4-phosphobutanoate <=> O-Phospho-4-hydroxy-L-threonine. O-Phospho-4-hydroxy-L-threonine + 2-Oxoglutarate <=> 2-Oxo-3-hydroxy-4-phosphobutanoate + L-Glutamate (R05085, EC 2.6.1.52). Catalysed by phosphoserine aminotransferase: PSAT1 (101044552).
* Pyridoxine phosphate => Pyridoxal phosphate. Pyridoxine phosphate + Oxygen <=> Hydrogen peroxide + Pyridoxal phosphate (R00278, EC 1.4.3.5). Catalysed by pyridoxamine 5'-phosphate oxidase: PNPO (101033601).
* Thiamin monophosphate => Thiamine. Thiamin monophosphate + H2O <=> Thiamine + Orthophosphate (R02135, EC 3.1.3.1). Catalysed by alkaline phosphatase: ALPI (101045094), ALPL (101052916).
* Thiamine => Thiamin diphosphate. ATP + Thiamine <=> AMP + Thiamin diphosphate (R00619, EC 2.7.6.2). Catalysed by thiamine pyrophosphokinase: TPK1 (101048859).
* L-Valine <=> 3-Methyl-2-oxobutanoic acid. L-Valine + 2-Oxoglutarate <=> 3-Methyl-2-oxobutanoic acid + L-Glutamate (R01214, EC 2.6.1.42). Catalysed by branched-chain amino acid aminotransferase: BCAT2 (101038408), BCAT1 (101045459).
* 3-Aminopropanal => beta-Alanine. 3-Aminopropanal + NAD+ + H2O <=> beta-Alanine + NADH + H+ (R00904, EC 1.2.1.3). Catalysed by aldehyde dehydrogenase (NAD+): ALDH16A1 (101041297), ALDH2 (101047165), ALDH1B1 (101051338), ALDH3A2 (101052360).
* 7,8-Dihydroneopterin 3'-triphosphate => 7,8-Dihydroneopterin. 7,8-Dihydroneopterin 3'-triphosphate + 3 H2O <=> 7,8-Dihydroneopterin + 3 Orthophosphate (R04620, EC 3.1.3.1). Catalysed by alkaline phosphatase: ALPI, ALPL.
* Phylloquinol => Vitamin K1 epoxide. Gla protein + Vitamin K1 epoxide + H2O <=> Gla protein precursor + Phylloquinol + CO2 + Oxygen (R05144, EC 4.1.1.90). Catalysed by vitamin K-dependent gamma-carboxylase: GGCX (101035344).
* Vitamin K1 epoxide => Phylloquinone. Phylloquinone + Oxidized dithiothreitol + H2O <=> Vitamin K1 epoxide + Dithiothreitol (R03511, EC 1.17.4.4). Catalysed by vitamin-K-epoxide reductase (warfarin-sensitive): VKORC1 (101041739), VKORC1L1 (101051522).
* Phylloquinone => Phylloquinol. Phylloquinone + NADH + H+ <=> Phylloquinol + NAD+ (R03816, EC 1.6.5.2). Catalysed by NAD(P)H dehydrogenase (quinone): NQO1 (101038404).
* Heme => Heme O. Heme + H2O + trans,trans-Farnesyl diphosphate <=> Heme O + Diphosphate (R07411, EC 2.5.1.141). Catalysed by heme o synthase: 101040253.
* Heme O => Heme A. Heme O + H2O + 2 Acceptor <=> Heme A + 2 Reduced acceptor (R07412, EC 1.17.99.9). Catalysed by heme a synthase: 101046257.
* GTP => 7,8-Dihydroneopterin 3'-triphosphate. GTP + H2O <=> 7,8-Dihydroneopterin 3'-triphosphate + Formate (R00424, EC 3.5.4.16). Catalysed by GTP cyclohydrolase IA: GCH1 (101035158).
* 7,8-Dihydroneopterin 3'-triphosphate => 6-Pyruvoyltetrahydropterin. 7,8-Dihydroneopterin 3'-triphosphate <=> 6-Pyruvoyltetrahydropterin + Triphosphate (R04286, EC 4.2.3.12). Catalysed by 6-pyruvoyltetrahydropterin/6-carboxytetrahydropterin synthase: PTS (101053065).
* 6-Pyruvoyltetrahydropterin => Tetrahydrobiopterin. Tetrahydrobiopterin + 2 NADP+ <=> 6-Pyruvoyltetrahydropterin + 2 NADPH + 2 H+ (R08208, EC 1.1.1.153). Catalysed by sepiapterin reductase: SPR (101034579).
* Menaquinol => 2,3-Epoxymenaquinone. 2,3-Epoxymenaquinone + Gla protein + H2O <=> Menaquinol + Gla protein precursor + CO2 + Oxygen (R09991, EC 4.1.1.90). Catalysed by vitamin K-dependent gamma-carboxylase: GGCX.
* 2,3-Epoxymenaquinone => Menaquinone. 2,3-Epoxymenaquinone + Dithiothreitol <=> Menaquinone + Oxidized dithiothreitol + H2O (R09992, EC 1.17.4.4). Catalysed by vitamin-K-epoxide reductase (warfarin-sensitive): VKORC1, VKORC1L1.
* Menaquinone => Menaquinol. Menaquinone + H+ + NADH <=> Menaquinol + NAD+ (R02964, EC 1.6.5.2). Catalysed by NAD(P)H dehydrogenase (quinone): NQO1.
* NAD+ => NADP+. ATP + NAD+ <=> ADP + NADP+ (R00104, EC 2.7.1.23). Catalysed by NAD+ kinase: NADK2 (101041090), NADK (101041797).
* Dihydrofolate <=> Folate. Dihydrofolate + NAD+ <=> Folate + NADH + H+ (R02235, EC 1.5.1.3). Catalysed by dihydrofolate reductase: DHFRL1, DHFR.
* Folate => Tetrahydrofolate. Tetrahydrofolate + 2 NAD+ <=> Folate + 2 NADH + 2 H+ (R00937, EC 1.5.1.3). Catalysed by dihydrofolate reductase: DHFRL1, DHFR.
* Tetrahydrofolate <=> THF-L-glutamate. ATP + Tetrahydrofolate + L-Glutamate <=> ADP + Orthophosphate + THF-L-glutamate (R00942, EC 6.3.2.17). Catalysed by folylpolyglutamate synthase: FPGS.
* Folate => Tetrahydrofolate. Tetrahydrofolate + 2 NADP+ <=> Folate + 2 NADPH + 2 H+ (R00940, EC 1.5.1.3). Catalysed by dihydrofolate reductase: DHFRL1, DHFR.
* Dihydrofolate <=> Folate. Dihydrofolate + NADP+ <=> Folate + NADPH + H+ (R02236, EC 1.5.1.3). Catalysed by dihydrofolate reductase: DHFRL1, DHFR.
* Enzyme N6-(dihydrolipoyl)lysine <=> Enzyme N6-(lipoyl)lysine. Enzyme N6-(dihydrolipoyl)lysine + NAD+ <=> Enzyme N6-(lipoyl)lysine + NADH + H+ (R07618, EC 1.8.1.4). Catalysed by dihydrolipoyl dehydrogenase: DLD (101050596).
* beta-Carotene => Retinal. beta-Carotene + Oxygen <=> 2 Retinal (R00032, EC 1.13.11.63). Catalysed by beta-carotene 15,15'-dioxygenase: BCO1 (101032680).
* Pyridoxal <=> Pyridoxal phosphate. Pyridoxal phosphate + H2O <=> Pyridoxal + Orthophosphate (R00173, EC 3.1.3.74). Catalysed by pyridoxal phosphatase: PDXP (101054290); pyridoxal phosphate phosphatase PHOSPHO2: PHOSPHO2 (101028765).
* Pyridoxal <=> Pyridoxal phosphate. ATP + Pyridoxal <=> ADP + Pyridoxal phosphate (R00174, EC 2.7.1.35). Catalysed by pyridoxine kinase: PDXK (101039471).
* L-Methionine => S-Adenosyl-L-methionine. Orthophosphate + Diphosphate + S-Adenosyl-L-methionine <=> ATP + L-Methionine + H2O (R00177, EC 2.5.1.6). Catalysed by S-adenosylmethionine synthetase: MAT2A (101029657), MAT1A (101034194), MAT2B (101041137).
* Nicotinate => Nicotinate D-ribonucleotide. Nicotinate D-ribonucleotide + Diphosphate + ADP + Orthophosphate <=> Nicotinate + 5-Phospho-alpha-D-ribose 1-diphosphate + ATP + H2O + H+ (R01724, EC 6.3.4.21). Catalysed by nicotinate phosphoribosyltransferase: NAPRT (101046807).
* Cob(I)alamin => Cobamide coenzyme. ATP + Cob(I)alamin <=> Triphosphate + Cobamide coenzyme (R01492, EC 2.5.1.17). Catalysed by cob(I)alamin adenosyltransferase: MMAB.
* Pyridoxine <=> Pyridoxine phosphate. ATP + Pyridoxine <=> ADP + Pyridoxine phosphate (R01909, EC 2.7.1.35). Catalysed by pyridoxine kinase: PDXK.
* Pyridoxine <=> Pyridoxine phosphate. Pyridoxine + Orthophosphate <=> Pyridoxine phosphate + H2O (R01911, EC 3.1.3.74). Catalysed by pyridoxal phosphatase: PDXP; pyridoxal phosphate phosphatase PHOSPHO2: PHOSPHO2.
* Retinol <=> Retinal. Retinol + NAD+ <=> Retinal + NADH + H+ (R02124, EC 1.1.1.105). Catalysed by 17beta-estradiol 17-dehydrogenase / all-trans-retinol dehydrogenase (NAD+) / 3alpha(17beta)-hydroxysteroid dehydrogenase (NAD+): HSD17B6 (101054253); all-trans-retinol dehydrogenase (NAD+): 101038570.
* 3-(4-Hydroxyphenyl)pyruvate => Homogentisate. 3-(4-Hydroxyphenyl)pyruvate + Oxygen <=> Homogentisate + CO2 (R02521, EC 1.13.11.27). Catalysed by 4-hydroxyphenylpyruvate dioxygenase: HPD (101042602).
* L-Cysteine => [Enzyme]-S-sulfanylcysteine. [Enzyme]-cysteine + L-Cysteine <=> [Enzyme]-S-sulfanylcysteine + L-Alanine (R07460, EC 2.8.1.7). Catalysed by cysteine desulfurase: NFS1 (101040482).
* Retinol <=> Retinal. Retinol + NADP+ <=> Retinal + NADPH + H+ (R08379, EC 1.1.1.300). Catalysed by short-chain dehydrogenase/reductase 3: DHRS3 (101039627); retinol dehydrogenase 11: RDH11 (104649866); retinol dehydrogenase 12: RDH12 (101033448); retinol dehydrogenase 13: RDH13 (101045253).
* 7,8-Dihydrobiopterin => Tetrahydrobiopterin. Tetrahydrobiopterin + NADP+ <=> 7,8-Dihydrobiopterin + NADPH + H+ (R11765, EC 1.5.1.3). Catalysed by dihydrofolate reductase: DHFRL1, DHFR.
* THF-polyglutamate <=> THF-polyglutamate. ATP + THF-polyglutamate(n) + L-Glutamate <=> ADP + Orthophosphate + THF-polyglutamate(n+1) (R04241, EC 6.3.2.17). Catalysed by folylpolyglutamate synthase: FPGS.
* THF-polyglutamate => Tetrahydrofolate. THF-polyglutamate + (n-1) H2O <=> Tetrahydrofolate + (n-1) L-Glutamate (R04242, EC 3.4.19.9). Catalysed by gamma-glutamyl hydrolase: GGH (101047923).

[Modules complete in this genome]
* Ubiquinone biosynthesis, eukaryotes, 4-hydroxybenzoate + polyprenyl-PP => ubiquinone (M00128)
* Adenine ribonucleotide biosynthesis, IMP => ADP,ATP (M00049)
* Pyrimidine ribonucleotide biosynthesis, UMP => UDP/UTP,CDP/CTP (M00052)
* C1-unit interconversion, eukaryotes (M00141)
* Glutathione biosynthesis, glutamate => glutathione (M00118)
* Coenzyme A biosynthesis, pantothenate => CoA (M00120)
* Heme biosynthesis, animals and fungi, glycine => heme (M00868)
* Tetrahydrobiopterin biosynthesis, GTP => BH4 (M00842)
* Lipoic acid biosynthesis, eukaryotes, octanoyl-ACP => dihydrolipoyl-H (M00882)
* Lipoic acid biosynthesis, animals and bacteria, octanoyl-ACP => dihydrolipoyl-H => dihydrolipoyl-E2 (M00883)
* Molybdenum cofactor biosynthesis, GTP => molybdenum cofactor (M00880)
* NAD biosynthesis, tryptophan => quinolinate => NAD (M00912)
